modelseedpy_model (C-CoMP-STC/GEM-mit1002): One carbon pool by folate
Organism: an organism or community that the file does not name
8 reactions and 9 genes.
The model file names no subsystems; reactions are grouped by the subsystem or pathway that their identifiers have in BiGG, VMH, KEGG or MetaCyc, so a group may be only a fragment of its pathway.

reaction | equation | compartment | EC | gene rule | PMID
5-methyltetrahydrofolate:NADP+ oxidoreductase | NADP + 5-Methyltetrahydrofolate <-> NADPH + 5-10-Methylenetetrahydrofolate + H+ | cytosol | 1.5.1.20 | 3550 | -
5,10-methylenetetrahydrofolate:NADP+ oxidoreductase | NADP + 5-10-Methylenetetrahydrofolate <-> 5-10-Methenyltetrahydrofolate + NADPH | cytosol | 1.5.1.5 | 2671 | -
5,10-Methenyltetrahydrofolate 5-hydrolase(decyclizing) | H2O + 5-10-Methenyltetrahydrofolate <-> H+ + 10-Formyltetrahydrofolate | cytosol | 3.5.4.9 | 2671 | -
rxn03005 | N-Formyl-GAR + 2 H+ + Tetrahydrofolate <-> GAR + H2O + 5-10-Methenyltetrahydrofolate | cytosol | 2.1.2.2 | 2135 | -
S-Aminomethyldihydrolipoylprotein:(6S)-tetrahydrofolate aminomethyltransferase (ammonia-forming) | H2O + 5-10-Methenyltetrahydrofolate <-> H+ + 5-Formyltetrahydrofolate | cytosol | 2.1.2.10 | 536 or 2612 | -
5-Formyltetrahydrofolate cyclo-ligase (ADP-forming) | 5-Formyltetrahydrofolate + ATP -> ADP + Phosphate + 5-10-Methenyltetrahydrofolate | cytosol | 6.3.3.2 | 2888 | -
5,6,7,8-Tetrahydrofolate:NADP+ oxidoreductase | NADP + Tetrahydrofolate <-> NADPH + H+ + Dihydrofolate | cytosol | 1.5.1.3 | 1536 or 3637 or 604 | -
Dihydrofolate:NADP+ oxidoreductase | Dihydrofolate + NADP <-> Folate + NADPH + H+ | cytosol | 1.5.1.3 | 1536 or 3637 or 604 | -